# Cardiolipin Biosynthesis CL(14:0/i-15:0/21:0/21:0) (SMP0203401)

Organism: Homo sapiens
Category: Metabolic

## Summary
Cardiolipin (CL) is an important component of the inner mitochondrial membrane where it constitutes about 20% of the total lipid composition. It is essential for the optimal function of numerous enzymes that are involved in mitochondrial energy metabolism (Wikipedia). Cardiolipin biosynthesis occurs mainly in the mitochondria, but there also exists an alternative synthesis route for CDP-diacylglycerol that takes place in the endoplasmic reticulum. This second route may supplement this pathway. All membrane-localized enzymes are coloured dark green in the image. First, dihydroxyacetone phosphate (or glycerone phosphate) from glycolysis is used by the cytosolic enzyme glycerol-3-phosphate dehydrogenase [NAD(+)] to synthesize sn-glycerol 3-phosphate. Second, the mitochondrial outer membrane enzyme glycerol-3-phosphate acyltransferase esterifies an acyl-group to the sn-1 position of sn-glycerol 3-phosphate to form 1-acyl-sn-glycerol 3-phosphate (lysophosphatidic acid or LPA). Third, the enzyme 1-acyl-sn-glycerol-3-phosphate acyltransferase converts LPA into phosphatidic acid (PA or 1,2-diacyl-sn-glycerol 3-phosphate) by esterifying an acyl-group to the sn-2 position of the glycerol backbone. PA is then transferred to the inner mitochondrial membrane to continue cardiolipin synthesis. Fourth, magnesium-dependent phosphatidate cytidylyltransferase catalyzes the conversion of PA into CDP-diacylglycerol. Fifth, CDP-diacylglycerol--glycerol-3-phosphate 3-phosphatidyltransferase synthesizes phosphatidylglycerophosphate (PGP). Sixth, phosphatidylglycerophosphatase and protein-tyrosine phosphatase dephosphorylates PGP to form phosphatidylglycerol (PG). Last, cardiolipin synthase catalyzes the synthesis of cardiolipin by transferring a phosphatidyl group from a second CDP-diacylglycerol to PG. It requires a divalent metal cation cofactor.

## References
PMID 16678169, PMID 21173190, PMID 22409430, PMID 18238778, PMID 16460752, PMID 24549054, PMID 7772607, PMID 14702039, PMID 17974005